Phenylalanine metabolism in Ruminococcaceae bacterium UBA5891 (metagenomic species pangenome msp_0904)
Subsystem of Gut microbiome atlas model msp_0904, a genome-scale metabolic model of Ruminococcaceae bacterium UBA5891 (metagenomic species pangenome msp_0904). It holds 6 reactions.
The model file names no subsystems; reactions are grouped by the subsystem or pathway that their identifiers have in BiGG, VMH, KEGG or MetaCyc, so a group may be only a fragment of its pathway.

- NAD + CoA + Acetaldehyde → NADH + Acetyl-CoA + H+ in the cytosol. acetaldehyde:NAD+ oxidoreductase (CoA-acetylating) (EC 1.2.1.10), no gene assigned.
- 2-Oxoglutarate + L-Phenylalanine ⇌ L-Glutamate + Phenylpyruvate in the cytosol. L-Phenylalanine:2-oxoglutarate aminotransferase (EC 2.6.1.1, 2.6.1.1, 2.6.1.9, 2.6.1.5, 2.6.1.57, 2.6.1.58, 2.6.1.9), no gene assigned.
- S-Adenosyl-L-methionine + Caffeoyl-CoA → S-Adenosyl-homocysteine + H+ + Feruloyl-CoA in the cytosol. S-Adenosyl-L-methionine:caffeoyl-CoA 3-O-methyltransferase (EC 2.1.1.104), no gene assigned.
- NAD + CoA + Benzoylformate → NADH + CO2 + Benzoyl-CoA in the cytosol. Phenylglyoxylate:NAD+ oxidoreductase (EC 1.2.1.58), no gene assigned.
- H2O + 2-Hydroxy-6-oxonona-2,4-diene-1,9-dioate → Succinate + H+ + Oxopent-4-enoate in the cytosol. 2-hydroxy-6-ketonona-2,4-dienedioic acid hydrolase (EC 3.7.1.-), no gene assigned.
- H2O + 2-Hydroxy-6-ketononatrienedioate → H+ + Fumarate + Oxopent-4-enoate in the cytosol. 2-hydroxy-6-ketononotrienedioate hydrolase (EC 3.7.1.-), no gene assigned.